Porphyrin and chlorophyll metabolism in Clostridium sp. CAG:217
Subsystem of 1262779.0 (lanl/friendlyNets), a genome-scale metabolic model of Clostridium sp. CAG:217. It holds 17 reactions and 3 genes.
The model file names no subsystems; reactions are grouped by the subsystem or pathway that their identifiers have in BiGG, VMH, KEGG or MetaCyc, so a group may be only a fragment of its pathway.

reaction | equation | compartment | EC | gene rule | PMID
ATP:cob(I)yrinic acid-a,c-diamide Cobeta-adenosyltransferase | Cob(I)yrinate diamide + ATP + H+ → Triphosphate + Adenosyl cobyrinate diamide | cytosol | 2.5.1.17 | CDB52414.1 | -
ATP:cobinamide Cobeta-adenosyltransferase | Cobinamide + ATP + H+ → Adenosyl cobinamide + Triphosphate | cytosol | 2.5.1.17 | CDB52414.1 | -
Adenosyl cobinamide kinase | ATP + Adenosyl cobinamide → Adenosyl cobinamide phosphate + ADP + H+ | cytosol | 2.7.1.156 | - | -
Adenosyl cobinamide phosphate guanyltransferase | GTP + Adenosyl cobinamide phosphate → Adenosylcobinamide-GDP + PPi + H+ | cytosol | 2.7.7.62 | - | -
Adenosylcobalamin 5'-phosphate synthase | alpha-Ribazole + Adenosylcobinamide-GDP → H+ + GMP + Calomide | cytosol | 2.7.8.26 | - | -
ATP:cob(I)alamin Co-beta-adenosyltransferase | Cbl + ATP → Calomide + Triphosphate | cytosol | 2.5.1.17 | CDB52414.1 | -
Nicotinate-nucleotide:dimethylbenzimidazole phospho-D-ribosyltransferase | Nicotinate ribonucleotide + Dimethylbenzimidazole → H+ + Niacin + alpha-Ribazole 5'-phosphate | cytosol | 2.4.2.21 | - | -
alpha-ribazole 5-phosphate phosphatase | alpha-Ribazole 5'-phosphate + H2O → alpha-Ribazole + Phosphate | cytosol | 3.1.3.73 | CDB52036.1 | -
L-Glutamate:tRNA(Glu) ligase (AMP-forming) | tRNA-Glu + ATP + L-Glutamate → L-Glutamyl-tRNA-Glu + PPi + AMP + H+ | cytosol | 6.1.1.17, 6.1.1.24 | CDB51579.1 or CDB51579.1 | -
L-glutamate-semialdehyde: NADP+ oxidoreductase(L-glutamyl-tRNA(Glu)-forming) | NADPH + H+ + L-Glutamyl-tRNA-Glu → NADP + L-Glutamate1-semialdehyde + tRNA-Glu | cytosol | 1.2.1.70 | - | -
(S)-4-Amino-5-oxopentanoate 4,5-aminomutase | L-Glutamate1-semialdehyde → 5-Aminolevulinate | cytosol | 5.4.3.8 | - | -
5-aminolevulinate hydro-lyase (adding 5-aminolevulinate and cyclizing; porphobilinogen-forming) | 2 5-Aminolevulinate → 2 H2O + H+ + Porphobilinogen | cytosol | 4.2.1.24 | - | -
porphobilinogen:(4-[2-carboxyethyl]-3-[carboxymethyl]pyrrol-2-yl)methyltransferase (hydrolysing) | 4 Porphobilinogen + H2O → Hydroxymethylbilane + 4 NH3 | cytosol | 2.5.1.61, 4.3.1.8 | - | -
Hydroxymethylbilane hydro-lyase(cyclizing) | Hydroxymethylbilane → UroporphyrinogenIII + H2O | cytosol | 4.2.1.75 | - | -
S-Adenosyl-L-methionine:uroporphyrin-III C-methyltransferase | 2 S-Adenosyl-L-methionine + UroporphyrinogenIII → 2 S-Adenosyl-homocysteine + H+ + Precorrin 2 | cytosol | 2.1.1.107 | - | -
S-Adenosyl-L-methionine:uroporphyrin-III C-methyltransferase | Precorrin 2 + NAD → Sirohydrochlorin + NADH + 2 H+ | cytosol | 1.3.1.76 | - | -
S-Adenosyl-L-methionine:uroporphyrin-III C-methyltransferase | Sirohydrochlorin + Fe2+ → 2 H+ + Siroheme | cytosol | 4.99.1.4 | - | -

Genes: CDB52414.1, CDB51579.1, CDB52036.1